One subsystem of MODELRICHARDS 2016 (fcentler/microbialSim), a genome-scale metabolic model of an organism or community that the file does not name: 19 reactions and 2 genes.

1. aminopeptidase
   H+ + H2O + met-L-ala-L <=> L-Methionine + L-Alanine  (cytosol)
   Genes: MMP1204 or MMP1444

2. aminopeptidase
   H2O + ala-L-Thr-L <=> L-Alanine + L-Threonine  (cytosol)
   Genes: MMP1204 or MMP1444

3. aminopeptidase
   H2O + ala-L-glu-L <=> L-Alanine + L-Glutamate  (cytosol)
   Genes: MMP1204 or MMP1444

4. aminopeptidase
   H2O + gly-glu-L <=> Glycine + L-Glutamate  (cytosol)
   Genes: MMP1204 or MMP1444

5. aminopeptidase, EC 3.4.13.18
   H2O + gly-asp-L <=> L-Aspartate + Glycine  (cytosol)
   Genes: MMP1204 or MMP1444

6. Gly-Cys aminopeptidase, EC 3.4.11.2
   H2O + Gly-Cys <=> Glycine + L-Cysteine  (cytosol)
   Genes: MMP1204 or MMP1444

7. aminopeptidase
   H2O + gly-asn-L <=> Glycine + L-Asparagine  (cytosol)
   Genes: MMP1204 or MMP1444

8. Gly-Leu aminopeptidase, EC 3.4.11.2
   H2O + Gly-Leu <=> Glycine + L-Leucine  (cytosol)
   Genes: MMP1204 or MMP1444

9. aminopeptidase, EC 3.4.13.18
   H2O + L-alanylglycine <=> L-Alanine + Glycine  (cytosol)
   Genes: MMP1204 or MMP1444

10. membrane alanyl aminopeptidase, EC 3.4.11.2, 3.4.11.1, 3.4.11.23, 3.4.13.3
   H2O + Cys-Gly <=> Glycine + L-Cysteine  (cytosol)
   Genes: MMP1204 or MMP1444

11. aminopeptidase, EC 3.4.13.18
   H2O + Gly-Gln <=> Glycine + L-Glutamine  (cytosol)
   Genes: MMP1204 or MMP1444

12. Gly-Phe aminopeptidase, EC 3.4.11.2
   H2O + Gly-Phe <=> Glycine + L-Phenylalanine  (cytosol)
   Genes: MMP1204 or MMP1444

13. Gly-Try aminopeptidase, EC 3.4.11.2
   H2O + Gly-Tyr <=> Glycine + L-Tyrosine  (cytosol)
   Genes: MMP1204 or MMP1444

14. aminopeptidase, EC 3.4.13.18
   H2O + Gly-Met <=> L-Methionine + Glycine  (cytosol)
   Genes: MMP1204 or MMP1444

15. aminopeptidase, EC 3.4.13.18
   H2O + Ala-Gln <=> L-Alanine + L-Glutamine  (cytosol)
   Genes: MMP1204 or MMP1444

16. aminopeptidase, EC 3.4.13.18
   H2O + ala-L-asp-L <=> L-Alanine + L-Aspartate  (cytosol)
   Genes: MMP1204 or MMP1444

17. aminopeptidase, EC 3.4.13.18
   H2O + Ala-His <=> L-Alanine + L-Histidine  (cytosol)
   Genes: MMP1204 or MMP1444

18. aminopeptidase
   H2O + gly-pro-L => H+ + Glycine + L-Proline  (cytosol)
   Genes: MMP1204 or MMP1444

19. aminopeptidase, EC 3.4.13.18
   H2O + Ala-Leu => L-Alanine + L-Leucine  (cytosol)
   Genes: MMP1204 or MMP1444

Genes: MMP1204, MMP1444

Subsystem: Protein Degradation